One subsystem of AGORA2 Bacteroides faecis MAJ27, a genome-scale metabolic model of Bacteroides faecis MAJ27, version 2.01: 33 reactions and 24 genes.

- 45 D-alanine + 45 ATP + Prenol-45n teichoic acid → 45 AMP + 45 Water + 45 Diphosphate + Prenol-45n teichoic acid-alanine substituted in the cytosol. D-alanine-polyphosphoribitol ligase, encoded by unknown gene and g.23927.CDS.1381 and unknown genes.
- CMP + 2 proton + Plasmenylethanolamine ⇌ 1-Alkenyl-2-acylglycerol + CDP-ethanolamine(1-) in the cytosol. R07384, encoded by g.23927.CDS.1206.
- Ethanolamine → Acetaldehyde + Ammonium in the cytosol. Ethanolamine ammonia-lyase (EC 4.3.1.7), encoded by g.23927.CDS.1043.
- Acetyl-CoA + D-Glucosamine 1-phosphate → N-Acetyl-D-glucosamine 1-phosphate + Coenzyme A + proton in the cytosol. glucosamine-1-phosphate N-acetyltransferase (EC 2.3.1.157), encoded by 1077285.3.3646_5_4.peg.
- ATP + Ammonium + Undecaprenyl-diphospho-N-acetylmuramoyl-(N-acetylglucosamine)-L-alanyl-D-glutamyl-L-lysyl-D-alanyl-D-alanine → ADP + proton + hydrogenphosphate + Undecaprenyl-diphospho-N-acetylmuramoyl-(N-acetylglucosamine)-L-alanyl-D-glutaminyl-L-lysyl-D-alanyl-D-alanine in the cytosol. glutamine synthetase (uaaAgld) (EC 6.3.1.2), encoded by g.23927.CDS.3920.
- D-Glucosamine 1-phosphate ⇌ D-Glucosamine 6-phosphate in the cytosol. phosphoglucosamine mutase (EC 5.4.2.10), encoded by 1077285.3.1413_3.peg.
- dTDP-4-dehydro-6-deoxy-alpha-D-glucose(2-) → dTDP-4-dehydro-6-deoxy-L-mannose(2-) in the cytosol. DTDP-4-Dehydrorhamnose 3, 5-Epimerase (EC 5.1.3.13), encoded by g.23927.CDS.3794 or g.23927.CDS.3061.
- Myristoyllipoteichoic acid (n=24), linked, unsubstituted + 24 UDP-N-acetyl-alpha-D-glucosamine(2-) ⇌ 24 proton + Myristoyllipoteichoic acid (n=24), linked, N-acetyl-D-glucosamine + 24 UDP in the cytosol. myristoyl-lipoteichoic acid synthesis (n=24), linked, N-acetylglucosamine substituted (EC 2.7.8.-), encoded by g.23927.CDS.4871 or g.23927.CDS.3716.
- Palmitoyllipoteichoic acid (n=24), linked, unsubstituted + 24 UDP-N-acetyl-alpha-D-glucosamine(2-) ⇌ 24 proton + Palmitoyllipoteichoic acid (n=24), linked, N-acetyl-D-glucosamine + 24 UDP in the cytosol. palmitoyl-lipoteichoic acid synthesis (n=24), linked, N-acetylglucosamine substituted (EC 2.7.8.-), encoded by g.23927.CDS.3716 or g.23927.CDS.4871.
- Stearoyllipoteichoic acid (n=24), linked, unsubstituted + 24 UDP-N-acetyl-alpha-D-glucosamine(2-) ⇌ 24 proton + Stearoyllipoteichoic acid (n=24), linked, N-acetyl-D-glucosamine + 24 UDP in the cytosol. stearoyl-lipoteichoic acid synthesis (n=24), linked, N-acetylglucosamine substituted (EC 2.7.8.-), encoded by g.23927.CDS.3716 or g.23927.CDS.4871.
- Anteisopentadecanoyllipoteichoic acid (n=24), linked, unsubstituted + 24 UDP-N-acetyl-alpha-D-glucosamine(2-) ⇌ Anteisopentadecanoyllipoteichoic acid (n=24), linked, N-acetyl-D-glucosamine + 24 proton + 24 UDP in the cytosol. anteisopentadecanoyl-lipoteichoic acid synthesis (n=24), linked, N-acetylglucosamine substituted (EC 2.7.8.-), encoded by g.23927.CDS.3716 or g.23927.CDS.4871.
- Anteisoheptadecanoyllipoteichoic acid (n=24), linked, unsubstituted + 24 UDP-N-acetyl-alpha-D-glucosamine(2-) ⇌ Anteisoheptadecanoyllipoteichoic acid (n=24), linked, N-acetyl-D-glucosamine + 24 proton + 24 UDP in the cytosol. anteisoheptadecanoyl-lipoteichoic acid synthesis (n=24), linked, N-acetylglucosamine substituted (EC 2.7.8.-), encoded by g.23927.CDS.3716 or g.23927.CDS.4871.
- Isotetradecanoyllipoteichoic acid (n=24), linked, unsubstituted + 24 UDP-N-acetyl-alpha-D-glucosamine(2-) ⇌ 24 proton + Isotetradecanoyllipoteichoic acid (n=24), linked, N-acetyl-D-glucosamine + 24 UDP in the cytosol. isotetradecanoyl-lipoteichoic acid synthesis (n=24), linked, N-acetylglucosamine substituted (EC 2.7.8.-), encoded by g.23927.CDS.4871 or g.23927.CDS.3716.
- Isopentadecanoyllipoteichoic acid (n=24), linked, unsubstituted + 24 UDP-N-acetyl-alpha-D-glucosamine(2-) ⇌ 24 proton + Isopentadecanoyllipoteichoic acid (n=24), linked, N-acetyl-D-glucosamine + 24 UDP in the cytosol. isopentadecanoyl-lipoteichoic acid synthesis (n=24), linked, N-acetylglucosamine substituted (EC 2.7.8.-), encoded by g.23927.CDS.4871 or g.23927.CDS.3716.
- Isohexadecanoyllipoteichoic acid (n=24), linked, unsubstituted + 24 UDP-N-acetyl-alpha-D-glucosamine(2-) ⇌ 24 proton + Isohexadecanoyllipoteichoic acid (n=24), linked, N-acetyl-D-glucosamine + 24 UDP in the cytosol. isohexadecanoyl-lipoteichoic acid synthesis (n=24), linked, N-acetylglucosamine substituted (EC 2.7.8.-), encoded by g.23927.CDS.3716 or g.23927.CDS.4871.
- Isoheptadecanoyllipoteichoic acid (n=24), linked, unsubstituted + 24 UDP-N-acetyl-alpha-D-glucosamine(2-) ⇌ 24 proton + Isoheptadecanoyllipoteichoic acid (n=24), linked, N-acetyl-D-glucosamine + 24 UDP in the cytosol. isoheptadecanoyl-lipoteichoic acid synthesis (n=24), linked, N-acetylglucosamine substituted (EC 2.7.8.-), encoded by g.23927.CDS.4871 or g.23927.CDS.3716.
- 45 UDP-N-acetyl-D-galactosamine(2-) + 45 UDP-D-glucuronate ⇌ 45 proton + teichuronic acid (GlcA + GalNac, 45 repeating unit) + 45 UDP + 45 UMP in the cytosol. teichuronic acid n=45 unlinked GalNAc-GlcA repeated, encoded by unknown genes and g.23927.CDS.4005 and unknown genes.
- proton + Nicotinamide adenine dinucleotide phosphate - reduced + UDP-N-acetyl-3-O-(1-carboxyvinyl)-D-glucosamine → Nicotinamide adenine dinucleotide phosphate + UDP-N-acetylmuramate in the cytosol. UDP-N-acetylenolpyruvoylglucosamine reductase (EC 1.1.1.158), encoded by g.23927.CDS.3445.
- L-alanine + ATP + UDP-N-acetylmuramate → ADP + proton + hydrogenphosphate + UDP-N-acetylmuramoyl-L-alanine in the cytosol. UDP-N-acetylmuramoyl-L-alanine synthetase (EC 6.3.2.8), encoded by g.23927.CDS.1792.
- ATP + D-Glutamate + UDP-N-acetylmuramoyl-L-alanine → ADP + proton + hydrogenphosphate + UDP-N-acetylmuramoyl-L-alanyl-D-glutamate in the cytosol. UDP-N-acetylmuramoyl-L-alanyl-D-glutamate synthetase (EC 6.3.2.9), encoded by g.23927.CDS.1333.
- meso-2,6-Diaminoheptanedioate + ATP + UDP-N-acetylmuramoyl-L-alanyl-D-glutamate → ADP + proton + hydrogenphosphate + UDP-N-acetylmuramoyl-L-alanyl-D-gamma-glutamyl-meso-2,6-diaminopimelate in the cytosol. UDP-N-acetylmuramoyl-L-alanyl-D-glutamyl-meso-2,6-diaminopimelate synthetase (EC 6.3.2.13), encoded by g.23927.CDS.991.
- D-Alanyl-D-alanine + ATP + UDP-N-acetylmuramoyl-L-alanyl-D-gamma-glutamyl-meso-2,6-diaminopimelate → ADP + proton + hydrogenphosphate + UDP-N-acetylmuramoyl-L-alanyl-D-glutamyl-meso-2,6-diaminopimeloyl-D-alanyl-D-alanine in the cytosol. UDP-N-acetylmuramoyl-L-alanyl-D-glutamyl-meso-2,6-diaminopimeloyl-D-alanyl-D-alanine synthetase (EC 6.3.2.15), encoded by g.23927.CDS.1816 or g.23927.CDS.1150.
- Undecaprenyl phosphate + UDP-N-acetylmuramoyl-L-alanyl-D-glutamyl-meso-2,6-diaminopimeloyl-D-alanyl-D-alanine → Undecaprenyl-diphospho-N-acetylmuramoyl-L-alanyl-D-glutamyl-meso-2,6-diaminopimeloyl-D-alanyl-D-alanine + UMP in the cytosol. phospho-N-acetylmuramoyl-pentapeptide-transferase (meso-2,6-diaminopimelate) (EC 2.7.8.13), encoded by g.23927.CDS.1206.
- UDP-N-acetyl-alpha-D-glucosamine(2-) + Undecaprenyl-diphospho-N-acetylmuramoyl-L-alanyl-D-glutamyl-meso-2,6-diaminopimeloyl-D-alanyl-D-alanine → proton + Undecaprenyl-diphospho-N-acetylmuramoyl-(N-acetylglucosamine)-L-ala-D-glu-meso-2,6-diaminopimeloyl-D-ala-D-ala + UDP in the cytosol. UDP-N-acetylglucosamine-N-acetylmuramyl-(pentapeptide)pyrophosphoryl-undecaprenol N-acetylglucosamine transferase (EC 2.4.1.227), encoded by g.23927.CDS.1012.
- ATP + Ammonium + Undecaprenyl-diphospho-N-acetylmuramoyl-(N-acetylglucosamine)-L-ala-D-glu-meso-2,6-diaminopimeloyl-D-ala-D-ala → ADP + proton + hydrogenphosphate + Undecaprenyl-diphospho-N-acetylmuramoyl-(N-acetylglucosamine)-L-alanyl-D-glutaminyl-meso-2,6-diaminopimeloyl-D-alanyl-D-alanine in the cytosol. glutamine synthetase (uaagmda) (EC 6.3.1.2), encoded by g.23927.CDS.3920.
- Peptidoglycan polymer (n-1 subunits) + proton + Undecaprenyl-diphospho-N-acetylmuramoyl-(N-acetylglucosamine)-L-ala-D-glu-meso-2,6-diaminopimeloyl-D-ala-D-ala → Peptidoglycan polymer (n subunits) + Carbon dioxide + Undecaprenyl diphosphate in the cytosol. Peptidoglycan subunit synthesis, encoded by g.23927.CDS.2629 or g.23927.CDS.19 or g.23927.CDS.807.
- Water + Undecaprenyl diphosphate → proton + hydrogenphosphate + Undecaprenyl phosphate in the cytosol. undecaprenyl-diphosphatase (EC 3.6.1.27), encoded by g.23927.CDS.478.
- UDP-N-acetyl-alpha-D-glucosamine(2-) + Undecaprenyl phosphate → UMP + Undecaprenyl diphospho N-acetyl-glucosamine in the cytosol. UDP-N-acetylglucosamine:undecaprenylphosphate N-acetylglucosamine -1-phosphate transferase (EC 2.7.8.33), encoded by g.23927.CDS.4871 or g.23927.CDS.3716.
- UDP-N-acetylmuramoyl-L-alanyl-gamma-D-glutamyl-L-lysyl-D-alanyl-D-alanine + Undecaprenyl phosphate → Undecaprenyl-diphospho-N-acetylmuramoyl-L-alanyl-gamma-D-glutamyl-L-lysyl-D-alanyl-D-alanine + UMP in the cytosol. phospho-N-acetylmuramoyl-pentapeptide-transferase (gamma-glutamate) (EC 2.7.8.13), encoded by g.23927.CDS.1206.
- Undecaprenyl-diphospho-N-acetylmuramoyl-L-alanyl-gamma-D-glutamyl-L-lysyl-D-alanyl-D-alanine + UDP-N-acetyl-alpha-D-glucosamine(2-) → proton + Undecaprenyl-diphospho-N-acetylmuramoyl-(N-acetylglucosamine)-L-alanyl-gamma-D-glutamyl-L-lysyl-D-alanyl-D-alanine + UDP in the cytosol. UDP-N-acetylglucosamine-N-acetylmuramyl-(pentapeptide)pyrophosphoryl-undecaprenol N-acetylglucosamine transferase (EC 2.4.1.227), encoded by g.23927.CDS.1012.
- ATP + Ammonium + Undecaprenyl-diphospho-N-acetylmuramoyl-(N-acetylglucosamine)-L-alanyl-gamma-D-glutamyl-L-lysyl-D-alanyl-D-alanine → ADP + proton + hydrogenphosphate + Undecaprenyl-diphospho-N-acetylmuramoyl-(N-acetylglucosamine)-L-alanyl-D-isoglutaminyl-L-lysyl-D-alanyl-D-alanine in the cytosol. glutamine synthetase (uaaGgla) (EC 6.3.1.2), encoded by g.23927.CDS.3920.
- Farnesyl diphosphate + 8 Isopentenyl diphosphate → 8 Diphosphate + Undecaprenyl diphosphate in the cytosol. Undecaprenyl diphosphate synthase (EC 2.5.1.31), encoded by g.23927.CDS.1406.
- 2-Octaprenyl-6-methoxy-1,4-benzoquinone + S-Adenosyl-L-methionine → 2-Octaprenyl-3-methyl-6-methoxy-1,4-benzoquinone + S-Adenosyl-L-homocysteine + proton in the cytosol. URFGTT (EC 2.1.1.-), encoded by 1077285.3.1689_13.peg.

Genes: g.23927.CDS.4871, g.23927.CDS.3716, g.23927.CDS.1381, g.23927.CDS.1206, g.23927.CDS.1043, 1077285.3.3646_5_4.peg, g.23927.CDS.3920, g.23927.CDS.2629, g.23927.CDS.19, g.23927.CDS.807, 1077285.3.1413_3.peg, g.23927.CDS.3794, g.23927.CDS.3061, g.23927.CDS.4005, g.23927.CDS.991, g.23927.CDS.1012, g.23927.CDS.1333, g.23927.CDS.1792, g.23927.CDS.3445, g.23927.CDS.478, g.23927.CDS.1406, g.23927.CDS.1816, g.23927.CDS.1150, 1077285.3.1689_13.peg

Subsystem: Cell wall biosynthesis